AGORA2 Streptococcus agalactiae STIR CD 26: Peptide metabolism
Organism: Streptococcus agalactiae STIR CD 26
18 reactions and 2 genes.

1. Hydrolysis of L-alanyl-L-aspartate (ALAASP1c), EC 3.4.11.23
   L-alanyl-L-aspartate + H2O ⇌ L-alanine + L-aspartate  (cytosol)
   Genes: QOR44_RS04050 or SAG0130_RS112655

2. Hydrolysis of L-alanyl-L-glutamine (ALAGLN1c), EC 3.4.11.23
   L-alanyl-L-glutamine + H2O ⇌ L-alanine + L-glutamine  (cytosol)
   Genes: QOR44_RS04050 or SAG0130_RS112655

3. Hydrolysis of L-alanyl-L-glutamate (ALAGLU1c), EC 3.4.11.23
   L-alanyl-L-glutamate + H2O ⇌ L-alanine + L-glutamate  (cytosol)
   Genes: SAG0130_RS112655 or QOR44_RS04050

4. Hydrolysis of L-alanylglycine (ALAGLY1c), EC 3.4.11.23
   L-alanylglycine + H2O ⇌ L-alanine + Glycine  (cytosol)
   Genes: SAG0130_RS112655 or QOR44_RS04050

5. Hydrolysis of L-alanyl-L-histidine (ALAHIS1c), EC 3.4.11.23
   L-alanyl-L-histidine + H2O ⇌ L-alanine + L-histidine  (cytosol)
   Genes: SAG0130_RS112655 or QOR44_RS04050

6. Hydrolysis of L-alanyl-L-leucine (ALALEU1c), EC 3.4.11.23
   L-alanyl-L-leucine + H2O ⇌ L-alanine + L-leucine  (cytosol)
   Genes: SAG0130_RS112655 or QOR44_RS04050

7. Hydrolysis of L-alanyl-L-threonine (ALATHR1c), EC 3.4.11.23
   L-alanyl-L-threonine + H2O ⇌ L-alanine + L-threonine  (cytosol)
   Genes: SAG0130_RS112655 or QOR44_RS04050

8. Hydrolysis of L-methionyl-L-alanine (METALA1c), EC 3.4.11.23
   H2O + L-methionyl-L-alanine ⇌ L-alanine + L-methionine  (cytosol)
   Genes: SAG0130_RS112655 or QOR44_RS04050

9. Hydrolysis of Glycyl-L-methionine (GLYMET1c), EC 3.4.11.23
   Glycyl-L-methionine + H2O ⇌ Glycine + L-methionine  (cytosol)
   Genes: SAG0130_RS112655 or QOR44_RS04050

10. Hydrolysis of Glycyl-L-asparagine (GLYASN1c), EC 3.4.11.23
   Glycyl-L-asparagine + H2O ⇌ L-asparagine + Glycine  (cytosol)
   Genes: QOR44_RS04050 or SAG0130_RS112655

11. Hydrolysis of Glycyl-L-aspartate (GLYASP1c), EC 3.4.11.23
   Glycyl-L-aspartate + H2O ⇌ L-aspartate + Glycine  (cytosol)
   Genes: QOR44_RS04050 or SAG0130_RS112655

12. Hydrolysis of Glycyl-L-glutamine (GLYGLN1c), EC 3.4.11.23
   Glycyl-L-glutamine + H2O ⇌ L-glutamine + Glycine  (cytosol)
   Genes: SAG0130_RS112655 or QOR44_RS04050

13. Hydrolysis of Glycyl-L-glutamate (GLYGLU1c), EC 3.4.11.23
   Glycyl-L-glutamate + H2O ⇌ L-glutamate + Glycine  (cytosol)
   Genes: SAG0130_RS112655 or QOR44_RS04050

14. Hydrolysis of Glycylleucine (GLYLEUHYDROc), EC 3.4.11.2
   Glycylleucine + H2O ⇌ Glycine + L-leucine  (cytosol)
   Genes: SAG0130_RS112655 or QOR44_RS04050

15. Hydrolysis of Glycylphenylalanine (GLYPHEHYc), EC 3.4.11.2
   Glycylphenylalanine + H2O ⇌ Glycine + L-phenylalanine  (cytosol)
   Genes: SAG0130_RS112655 or QOR44_RS04050

16. Hydrolysis of Prolylglycine (GLYPROPRO1c), EC 3.4.13.18
   Glycylproline + H2O ⇌ Glycine + L-proline  (cytosol)
   Genes: QOR44_RS04050 or SAG0130_RS112655

17. Hydrolysis of Glycyl-L-tyrosine (GLYTYR1c), EC 3.4.11.23
   Glycyl-L-tyrosine + H2O ⇌ Glycine + L-tyrosine  (cytosol)
   Genes: SAG0130_RS112655 or QOR44_RS04050

18. Gly-Cys aminopeptidase (AMPTASEGC)
   Gly-Cys + H2O → L-cysteine + Glycine  (cytosol)
   Genes: QOR44_RS04050 or SAG0130_RS112655

Genes: QOR44_RS04050, SAG0130_RS112655